Fatty Acid Degradation in Sphingobium chlorophenolicum L-1
Subsystem of KBase model GCF_000147835.2, a genome-scale metabolic model of Sphingobium chlorophenolicum L-1. It holds 7 reactions and 75 genes.
The model file names no subsystems; reactions are grouped by the subsystem or pathway that their identifiers have in BiGG, VMH, KEGG or MetaCyc, so a group may be only a fragment of its pathway.

- NAD + (S)-3-Hydroxybutyryl-CoA ⇌ NADH + H+ + Acetoacetyl-CoA in the cytosol. (S)-3-Hydroxybutanoyl-CoA:NAD+ oxidoreductase (EC 1.1.1.211, 1.1.1.35), encoded by SPHCH_RS02990 and SPHCH_RS00915 and SPHCH_RS16840 and SPHCH_RS00910 and SPHCH_RS10635 and SPHCH_RS18115 and SPHCH_RS00500 and SPHCH_RS05025 and SPHCH_RS10305 and SPHCH_RS18105 and SPHCH_RS05435 and SPHCH_RS16160.
- 2 Acetyl-CoA ⇌ CoA + Acetoacetyl-CoA in the cytosol. Acetyl-CoA:acetyl-CoA C-acetyltransferase (EC 2.3.1.9), encoded by (SPHCH_RS19285 and SPHCH_RS00905 and SPHCH_RS15265 and SPHCH_RS10610 and SPHCH_RS20070 and SPHCH_RS19795 and SPHCH_RS18255 and SPHCH_RS16155 and SPHCH_RS19015 and SPHCH_RS10785 and SPHCH_RS03040 and SPHCH_RS17400 and SPHCH_RS05430 and SPHCH_RS16820 and SPHCH_RS19035 and SPHCH_RS17440 and SPHCH_RS19870 and SPHCH_RS00465 and SPHCH_RS02925) or (SPHCH_RS19285 and SPHCH_RS00905 and SPHCH_RS15265 and SPHCH_RS10610 and SPHCH_RS10785 and SPHCH_RS19035 and SPHCH_RS17440 and SPHCH_RS18240 and SPHCH_RS03040 and SPHCH_RS16820 and SPHCH_RS03810 and SPHCH_RS20070 and SPHCH_RS19795 and SPHCH_RS18255 and SPHCH_RS16155 and SPHCH_RS05430 and SPHCH_RS18890 and SPHCH_RS17360 and SPHCH_RS16095 and SPHCH_RS19275 and SPHCH_RS05010 and SPHCH_RS19870 and SPHCH_RS00465).
- NADH + H+ + (2E)-Octenoyl-CoA → NAD + Octanoyl-CoA in the cytosol. acyl-CoA dehydrogenase (octanoyl-CoA), encoded by SPHCH_RS18025 and SPHCH_RS16140 and SPHCH_RS16215.
- NADH + H+ + (2E)-Tetradecenoyl-CoA → NAD + Myristoyl-CoA in the cytosol. acyl-CoA dehydrogenase (tetradecanoyl-CoA), encoded by SPHCH_RS18025 and SPHCH_RS16140 and SPHCH_RS16215.
- (S)-3-Hydroxybutyryl-CoA ⇌ (R)-3-Hydroxybutanoyl-CoA in the cytosol. (S)-3-Hydroxybutanoyl-CoA 3-epimerase (EC 5.1.2.3), encoded by SPHCH_RS02990 and SPHCH_RS16840 and SPHCH_RS00910 and SPHCH_RS10635 and SPHCH_RS18115 and SPHCH_RS00500 and SPHCH_RS05435.
- (S)-3-Hydroxybutyryl-CoA ⇌ H2O + Crotonyl-CoA in the cytosol. (S)-3-Hydroxybutanoyl-CoA hydro-lyase (EC 4.2.1.-, 4.2.1.17, 4.2.1.55), encoded by SPHCH_RS17970 and SPHCH_RS00860 and SPHCH_RS10605 and SPHCH_RS10740 and SPHCH_RS19520 and SPHCH_RS17425 and SPHCH_RS00855 and SPHCH_RS16175 and SPHCH_RS02990 and SPHCH_RS10685 and SPHCH_RS16145 and SPHCH_RS18115 and SPHCH_RS17890 and SPHCH_RS19820 and SPHCH_RS19835 and SPHCH_RS19885 and SPHCH_RS02935 and SPHCH_RS18110 and SPHCH_RS16495 and SPHCH_RS19770 and SPHCH_RS06805 and SPHCH_RS16840 and SPHCH_RS14875 and SPHCH_RS17955 and SPHCH_RS00500 and SPHCH_RS18180 and SPHCH_RS02950 and SPHCH_RS05030 and SPHCH_RS15295 and SPHCH_RS19375 and SPHCH_RS16220 and SPHCH_RS10635 and SPHCH_RS15335 and SPHCH_RS01600 and SPHCH_RS18250 and SPHCH_RS00920 and SPHCH_RS17805 and SPHCH_RS19865.
- Crotonyl-CoA + FADH2 → FAD + H+ + Butyryl-CoA in the cytosol. Butanoyl-CoA:oxygen 2-oxidoreductase (EC 1.3.3.6, 1.3.8.1, 1.3.99.-), encoded by SPHCH_RS06580.

Genes: SPHCH_RS02990, SPHCH_RS00915, SPHCH_RS16840, SPHCH_RS00910, SPHCH_RS10635, SPHCH_RS18115, SPHCH_RS00500, SPHCH_RS05025, SPHCH_RS10305, SPHCH_RS18105, SPHCH_RS05435, SPHCH_RS16160, SPHCH_RS19285, SPHCH_RS00905, SPHCH_RS15265, SPHCH_RS10610, SPHCH_RS20070, SPHCH_RS19795, SPHCH_RS18255, SPHCH_RS16155, SPHCH_RS19015, SPHCH_RS10785, SPHCH_RS03040, SPHCH_RS17400, SPHCH_RS05430, SPHCH_RS16820, SPHCH_RS19035, SPHCH_RS17440, SPHCH_RS19870, SPHCH_RS00465, SPHCH_RS02925, SPHCH_RS18240, SPHCH_RS03810, SPHCH_RS18890, SPHCH_RS17360, SPHCH_RS16095, SPHCH_RS19275, SPHCH_RS05010, SPHCH_RS18025, SPHCH_RS16140, SPHCH_RS16215, SPHCH_RS06580, SPHCH_RS17970, SPHCH_RS00860, SPHCH_RS10605, SPHCH_RS10740, SPHCH_RS19520, SPHCH_RS17425, SPHCH_RS00855, SPHCH_RS16175, SPHCH_RS10685, SPHCH_RS16145, SPHCH_RS17890, SPHCH_RS19820, SPHCH_RS19835, SPHCH_RS19885, SPHCH_RS02935, SPHCH_RS18110, SPHCH_RS16495, SPHCH_RS19770, SPHCH_RS06805, SPHCH_RS14875, SPHCH_RS17955, SPHCH_RS18180, SPHCH_RS02950, SPHCH_RS05030, SPHCH_RS15295, SPHCH_RS19375, SPHCH_RS16220, SPHCH_RS15335, SPHCH_RS01600, SPHCH_RS18250, SPHCH_RS00920, SPHCH_RS17805, SPHCH_RS19865